One subsystem of Rhodosporidium toruloides-GEM_v1.3.0 (ranaabarghout/kinGEMs), a genome-scale metabolic model of Rhodotorula toruloides NP11: 276 reactions and 190 genes (part 1 of 2).
The model file names no subsystems; reactions are grouped by the subsystem or pathway that their identifiers have in BiGG, VMH, KEGG or MetaCyc, so a group may be only a fragment of its pathway.

- D-erythrose 4-phosphate + H2O + phosphoenolpyruvate => 7-phospho-2-dehydro-3-deoxy-D-arabino-heptonic acid + phosphate in the mitochondrion. 2-deoxy-D-arabino-heptulosonate 7-phosphate synthetase (EC 2.5.1.54), encoded by RHTO_02272 or RHTO_03757. Included by getModelFromHomology
- (2S)-2-isopropyl-3-oxosuccinate + H+ => 4-methyl-2-oxopentanoate + carbon dioxide in the cytoplasm. 2-oxo-4-methyl-3-carboxypentanoate decarboxylation (EC 2.6.1.42), encoded by RHTO_05760. Included by getModelFromHomology
- 4-methyl-2-oxopentanoate + H+ => 3-methylbutanal + carbon dioxide in the cytoplasm. 4-methyl-2-oxopentanoate decarboxylase (EC 4.1.1.-), encoded by RHTO_00098. Identified from homology to Yarrowia lipolytica
- 3-methylbutanal + H+ + NADH => isoamylol + NAD in the cytoplasm. aldehyde dehydrogenase (isoamyl alcohol, NAD) (EC 1.1.1.-, 1.1.1.1, 1.1.1.284), encoded by RHTO_03062 or RHTO_03098 or RHTO_03559. Included by getModelFromHomology
- 3-methylbutanal + H+ + NADPH => isoamylol + NADP(+) in the cytoplasm. aldehyde dehydrogenase (isoamyl alcohol, NADP) (EC 1.1.1.2), encoded by RHTO_01922 or RHTO_01930 or RHTO_07249 or RHTO_07889. Included by getModelFromHomology
- acetaldehyde + H2O + NADP(+) => acetate + 2 H+ + NADPH in the cytoplasm. aldehyde dehydrogenase (acetaldehyde, NADP) (EC 1.2.1.4), encoded by RHTO_04310 or RHTO_04425 or RHTO_05838. Included by getModelFromHomology
- acetate + ATP + coenzyme A => acetyl-CoA + AMP + diphosphate in the cytoplasm. acetyl-CoA synthetase (EC 6.2.1.1), encoded by RHTO_08027. Included by getModelFromHomology
- 2 acetyl-CoA => acetoacetyl-CoA + coenzyme A in the cytoplasm. acetyl-CoA C-acetyltransferase (EC 2.3.1.9), encoded by RHTO_02048. Included by getModelFromHomology
- acetoacetyl-CoA + acetyl-CoA + H2O => 3-hydroxy-3-methylglutaryl-CoA + coenzyme A + H+ in the cytoplasm. hydroxymethylglutaryl CoA synthase (EC 2.3.3.10), encoded by RHTO_02305. Included by getModelFromHomology
- 3-hydroxy-3-methylglutaryl-CoA + 2 H+ + 2 NADPH => (R)-mevalonate + coenzyme A + 2 NADP(+) in the cytoplasm. hydroxymethylglutaryl CoA reductase (EC 1.1.1.34), encoded by RHTO_04045. Included by getModelFromHomology
- (R)-mevalonate + ATP => (R)-5-phosphomevalonic acid + ADP + H+ in the cytoplasm. mevalonate kinase (atp) (EC 2.7.1.36), encoded by RHTO_02122. Identified by MENECO to produce biomass components
- (R)-5-phosphomevalonic acid + ATP => (R)-5-diphosphomevalonic acid + ADP in the cytoplasm. phosphomevalonate kinase (EC 2.7.4.2), encoded by RHTO_02073. Included by getModelFromHomology
- (R)-5-diphosphomevalonic acid + ATP => ADP + carbon dioxide + isopentenyl diphosphate + phosphate in the cytoplasm. mevalonate pyrophoshate decarboxylase (EC 4.1.1.33), encoded by RHTO_06005. Included by getModelFromHomology
- isopentenyl diphosphate + prenyl diphosphate(3-) => diphosphate + geranyl diphosphate in the cytoplasm. dimethylallyltranstransferase (EC 2.5.1.1, 2.5.1.10), encoded by RHTO_01660. Included by getModelFromHomology
- geranyl diphosphate + isopentenyl diphosphate => farnesyl diphosphate + diphosphate in the cytoplasm. geranyltranstransferase (EC 2.5.1.1, 2.5.1.10), encoded by RHTO_01660. Included by getModelFromHomology
- farnesyl diphosphate + isopentenyl diphosphate => geranylgeranyl diphosphate + diphosphate in the cytoplasm. farnesyltranstransferase (EC 2.5.1.-, 2.5.1.1, 2.5.1.10, 2.5.1.29), encoded by RHTO_02504. Included by getModelFromHomology
- 2 farnesyl diphosphate + H+ + NADPH => 2 diphosphate + NADP(+) + squalene in the cytoplasm. squalene synthase (EC 2.5.1.21), encoded by RHTO_02590. Included by getModelFromHomology
- H2O + indol-3-ylacetaldehyde + NADP(+) => 2 H+ + indole-3-acetate + NADPH in the cytoplasm. aldehyde dehydrogenase (indole-3-acetaldehyde, NADP) (EC 1.2.1.4), encoded by RHTO_04310 or RHTO_04425 or RHTO_05838. Included by getModelFromHomology
- NADP(+) + zymosterol intermediate 1c => carbon dioxide + H+ + NADPH + zymosterol intermediate 2 in the cytoplasm. C-3 sterol dehydrogenase (EC 1.1.1.170), encoded by RHTO_05176. Included by getModelFromHomology
- H+ + NADPH + zymosterol intermediate 2 => NADP(+) + zymosterol in the cytoplasm. C-3 sterol keto reductase (zymosterol) (EC 1.1.1.270), encoded by RHTO_07171. Identified by MENECO to produce biomass components
- D-glucose 6-phosphate + NADP(+) => 6-O-phosphono-D-glucono-1,5-lactone + H+ + NADPH in the cytoplasm. glucose 6-phosphate dehydrogenase (EC 1.1.1.49), encoded by RHTO_07853. Included by getModelFromHomology
- 6-O-phosphono-D-glucono-1,5-lactone + H2O => 6-phospho-D-gluconate + H+ in the cytoplasm. 6-phosphogluconolactonase (EC 3.1.1.31), encoded by RHTO_07939. Included by getModelFromHomology
- 6-phospho-D-gluconate + NADP(+) => carbon dioxide + D-ribulose 5-phosphate + NADPH in the cytoplasm. phosphogluconate dehydrogenase (EC 1.1.1.44), encoded by RHTO_02788. Included by getModelFromHomology
- D-ribulose 5-phosphate => ribose-5-phosphate in the cytoplasm. ribose-5-phosphate isomerase (EC 5.3.1.6), encoded by RHTO_06311. Included by getModelFromHomology
- ATP + ribose-5-phosphate => AMP + H+ + PRPP in the cytoplasm. phosphoribosylpyrophosphate synthetase (EC 2.7.6.1), encoded by RHTO_02591 or RHTO_04328. Included by getModelFromHomology
- anthranilate + PRPP => diphosphate + N-(5-phospho-beta-D-ribosyl)anthranilate in the cytoplasm. anthranilate phosphoribosyltransferase (EC 2.4.2.18), encoded by RHTO_07763. Included by getModelFromHomology
- N-(5-phospho-beta-D-ribosyl)anthranilate => 1-(2-carboxyphenylamino)-1-deoxy-D-ribulose 5-phosphate in the cytoplasm. phosphoribosylanthranilate isomerase (EC 5.3.1.24), encoded by RHTO_02564. Identified from homology to Yarrowia lipolytica
- 1-(2-carboxyphenylamino)-1-deoxy-D-ribulose 5-phosphate + H+ => 1-C-(indol-3-yl)glycerol 3-phosphate + carbon dioxide + H2O in the cytoplasm. indole-3-glycerol-phosphate synthase (EC 4.1.1.48, 4.1.3.27), encoded by RHTO_02564. Included by getModelFromHomology
- 1-C-(indol-3-yl)glycerol 3-phosphate + L-serine => glyceraldehyde 3-phosphate + H2O + L-tryptophan in the cytoplasm. tryptophan synthase (indoleglycerol phosphate) (EC 4.2.1.20), encoded by RHTO_04213 or RHTO_04214. Included by getModelFromHomology
- glyceraldehyde 3-phosphate + NAD + phosphate => 1,3-bisphospho-D-glycerate + H+ + NADH in the cytoplasm. glyceraldehyde-3-phosphate dehydrogenase (EC 1.2.1.12), encoded by RHTO0S_19e00408g or RHTO_01292 or RHTO_03746. Included by getModelFromHomology
- 1,3-bisphospho-D-glycerate => 2,3-bisphospho-D-glyceric acid + H+ in the cytoplasm. diphosphoglyceromutase (EC 5.4.2.11), encoded by RHTO_07773. Included by getModelFromHomology
- 1,3-bisphospho-D-glycerate + ADP => 3-phosphonato-D-glycerate(3-) + ATP in the cytoplasm. phosphoglycerate kinase (EC 2.7.2.3), encoded by RHTO0S_30e00254g or RHTO_00033. Included by getModelFromHomology
- 3-phosphonato-D-glycerate(3-) + NAD => 3-phospho-hydroxypyruvate + H+ + NADH in the cytoplasm. phosphoglycerate dehydrogenase (EC 1.1.1.399, 1.1.1.95), encoded by RHTO_00279 or RHTO_07093. Included by getModelFromHomology
- 3-phospho-hydroxypyruvate + L-glutamate => 2-oxoglutarate + 3-phospho-serine in the cytoplasm. phosphoserine transaminase (EC 2.6.1.52), encoded by RHTO_03027. Included by getModelFromHomology
- 2-oxoglutarate + L-aspartate => L-glutamate + oxaloacetate in the cytoplasm. aspartate transaminase (EC 2.6.1.1), encoded by RHTO_00425. Included by getModelFromHomology
- 2-oxoadipic acid + L-glutamate => 2-oxoglutarate + L-2-aminoadipate in the cytoplasm. 2-aminoadipate transaminase (EC 2.6.1.39, 2.6.1.57, 2.6.1.7), encoded by RHTO_07353. Included by getModelFromHomology
- 2-oxoglutarate + H+ + L-glutamine + NADH => 2 L-glutamate + NAD in the cytoplasm. glutamate synthase (NADH2) (EC 1.4.1.14), encoded by RHTO_00025. Included by getModelFromHomology
- ATP + L-glutamate => ADP + L-gamma-glutamyl phosphate in the cytoplasm. glutamate 5-kinase (EC 2.7.2.11), encoded by RHTO_02811. Included by getModelFromHomology
- H+ + L-gamma-glutamyl phosphate + NADPH => L-glutamic 5-semialdehyde + NADP(+) + phosphate in the cytoplasm. glutamate-5-semialdehyde dehydrogenase (EC 1.2.1.41), encoded by RHTO_05993. Included by getModelFromHomology
- isocitrate + NADP(+) => 2-oxoglutarate + carbon dioxide + NADPH in the cytoplasm. isocitrate dehydrogenase (NADP) (EC 1.1.1.42), encoded by RHTO_04315. Included by getModelFromHomology
- 2-oxoglutarate + L-isoleucine => (S)-3-methyl-2-oxopentanoate + L-glutamate in the cytoplasm. isoleucine transaminase (EC 2.6.1.42), encoded by RHTO_05760. Included by getModelFromHomology
- (S)-3-methyl-2-oxopentanoate + H+ => 2-methylbutanal + carbon dioxide in the cytoplasm. 3-methyl-2-oxopentanoate decarboxylase (EC 4.1.1.-, 4.1.1.1, 4.1.1.43, 4.1.1.74), encoded by RHTO_00098. Included by getModelFromHomology
- 2-methylbutanal + H+ + NADH => 2-methylbutanol + NAD in the cytoplasm. aldehyde dehydrogenase (2-methylbutanol, NAD) (EC 1.1.1.-, 1.1.1.1, 1.1.1.284), encoded by RHTO_03062 or RHTO_03098 or RHTO_03559. Included by getModelFromHomology
- 2-methylbutanal + H+ + NADPH => 2-methylbutanol + NADP(+) in the cytoplasm. aldehyde dehydrogenase (2-methylbutanol, NADP) (EC 1.1.1.-, 1.1.1.2), encoded by RHTO_00641 or RHTO_01922 or RHTO_01930 or RHTO_03963 or RHTO_06555 or RHTO_07249 or RHTO_07889. Included by getModelFromHomology
- NADP(+) + prephenate => 3-(4-hydroxyphenyl)pyruvate + carbon dioxide + NADPH in the cytoplasm. prephenate dehydrogenase (NADP) (EC 1.3.1.13), encoded by RHTO_05944. Included by getModelFromHomology
- 3-(4-hydroxyphenyl)pyruvate + L-glutamate => 2-oxoglutarate + L-tyrosine in the cytoplasm. tyrosine transaminase (EC 2.6.1.39, 2.6.1.57), encoded by RHTO_00143 or RHTO_07034. Identified by MENECO to produce biomass components
- 2-oxoglutarate + erythro-4-hydroxy-L-glutamic acid => 4-hydroxy-2-oxoglutarate + L-glutamate in the cytoplasm. L-erythro-4-hydroxyglutamate:2-oxoglutarate aminotransferase (EC 2.6.1.1), encoded by RHTO_00425. Included by getModelFromHomology
- 3-(imidazol-4-yl)-2-oxopropyl dihydrogen phosphate + L-glutamate => 2-oxoglutarate + L-histidinol phosphate in the cytoplasm. histidinol-phosphate transaminase (EC 2.6.1.9), encoded by RHTO_06254. Included by getModelFromHomology
- 2-oxoglutarate + L-leucine => 4-methyl-2-oxopentanoate + L-glutamate in the cytoplasm. leucine transaminase (EC 2.6.1.42), encoded by RHTO_05760. Included by getModelFromHomology
- H+ + L-allysine + L-glutamate + NADPH => H2O + L-saccharopine + NADP(+) in the cytoplasm. saccharopine dehydrogenase (NADP, L-glutamate forming) (EC 1.5.1.10), encoded by RHTO_04540. Included by getModelFromHomology
- H2O + L-saccharopine + NAD => 2-oxoglutarate + H+ + L-lysine + NADH in the cytoplasm. saccharopine dehydrogenase (NAD, L-lysine forming) (EC 1.5.1.7), encoded by RHTO_03579. Included by getModelFromHomology
- 2-oxoglutarate + ornithine => L-glutamate + L-glutamic 5-semialdehyde in the cytoplasm. ornithine transaminase (EC 2.6.1.13), encoded by RHTO_02358. Included by getModelFromHomology
- 2-oxoglutarate + L-phenylalanine => keto-phenylpyruvate + L-glutamate in the cytoplasm. phenylalanine transaminase (EC 2.6.1.39, 2.6.1.57), encoded by RHTO_00143 or RHTO_07034. Identified by MENECO to produce biomass components
- keto-phenylpyruvate + L-tryptophan => indole-3-pyruvate + L-phenylalanine in the cytoplasm. tryptophan transaminase (EC 2.6.1.57, 2.6.1.7), encoded by RHTO_07034. Identified by MENECO to produce biomass components
- H+ + indole-3-pyruvate => carbon dioxide + indol-3-ylacetaldehyde in the cytoplasm. indole-3-pyruvate decarboxylase (EC 4.1.1.-, 4.1.1.1, 4.1.1.43, 4.1.1.74), encoded by RHTO_00098. Included by getModelFromHomology
- H+ + indol-3-ylacetaldehyde + NADH => NAD + tryptophol in the cytoplasm. aldehyde dehydrogenase (tryptophol, NAD) (EC 1.1.1.-, 1.1.1.1, 1.1.1.284), encoded by RHTO_03062 or RHTO_03098 or RHTO_03559. Included by getModelFromHomology
- L-phenylalanine + pyruvate => keto-phenylpyruvate + L-alanine in the cytoplasm. phenylalanine transaminase (EC 2.6.1.57, 2.6.1.7), encoded by RHTO_07034. Identified by MENECO to produce biomass components
- glyoxylate + L-alanine => L-glycine + pyruvate in the cytoplasm. alanine glyoxylate aminotransferase (EC 2.6.1.44), encoded by RHTO_05191. Included by getModelFromHomology
- 5-phosphoribosylamine + ATP + L-glycine => 5-phospho-ribosyl-glycineamide + ADP + H+ + phosphate in the cytoplasm. phosphoribosylglycinamidine synthetase (EC 6.3.3.1, 6.3.4.13), encoded by RHTO_01050. Included by getModelFromHomology
- 10-formyl-THF + 5-phospho-ribosyl-glycineamide => 5'-phosphoribosyl-N-formylglycineamide + H+ + THF in the cytoplasm. glycinamide ribotide transformylase (EC 2.1.2.2), encoded by RHTO_01888. Included by getModelFromHomology
- 5'-phosphoribosyl-N-formylglycineamide + ATP + H2O + L-glutamine => 5'-phosphoribosyl-N-formylglycineamidine + ADP + H+ + L-glutamate + phosphate in the cytoplasm. 5'-phosphoribosylformyl glycinamidine synthetase (EC 6.3.5.3), encoded by RHTO_02389. Included by getModelFromHomology
- 5'-phosphoribosyl-N-formylglycineamidine + ATP => 5'-phosphoribosyl-5-aminoimidazole + ADP + 2 H+ + phosphate in the cytoplasm. phopshoribosylaminoimidazole synthetase (EC 6.3.3.1, 6.3.4.13), encoded by RHTO_01050. Included by getModelFromHomology
- L-serine + THF => 5,10-methylenetetrahydrofolate + H2O + L-glycine in the cytoplasm. glycine hydroxymethyltransferase (EC 2.1.2.1), encoded by RHTO_04131. Included by getModelFromHomology
- H+ + pyruvate => acetaldehyde + carbon dioxide in the cytoplasm. pyruvate decarboxylase (EC 4.1.1.-, 4.1.1.1, 4.1.1.43, 4.1.1.74), encoded by RHTO_00098. Included by getModelFromHomology
- 2 acetaldehyde => (R)-acetoin in the cytoplasm. acetaldehyde condensation (EC 4.1.1.-, 4.1.1.1, 4.1.1.43, 4.1.1.74), encoded by RHTO_00098. Included by getModelFromHomology
- acetaldehyde + H+ + pyruvate => (R)-acetoin + carbon dioxide in the cytoplasm. pyruvate decarboxylase (acetoin-forming) (EC 4.1.1.-, 4.1.1.1, 4.1.1.43, 4.1.1.74), encoded by RHTO_00098. Included by getModelFromHomology
- acetaldehyde + H+ + NADH => ethanol + NAD in the cytoplasm. alcohol dehydrogenase, (acetaldehyde to ethanol) (EC 1.1.1.1), encoded by RHTO_03062 or RHTO_03098. Included by getModelFromHomology
- ethanol + NAD => acetaldehyde + H+ + NADH in the cytoplasm. alcohol dehydrogenase (ethanol to acetaldehyde) (EC 1.1.1.1), encoded by RHTO_03062. Included by getModelFromHomology
- 3-(4-hydroxyphenyl)pyruvate + L-alanine => L-tyrosine + pyruvate in the cytoplasm. tyrosine transaminase (EC 2.6.1.57, 2.6.1.7), encoded by RHTO_07034. Identified by MENECO to produce biomass components
- 2-oxoglutarate + L-tryptophan => indole-3-pyruvate + L-glutamate in the cytoplasm. tryptophan transaminase (EC 2.6.1.39, 2.6.1.57), encoded by RHTO_00143 or RHTO_07034. Identified by MENECO to produce biomass components
- 2-oxoglutarate + L-valine => 3-methyl-2-oxobutanoate + L-glutamate in the cytoplasm. valine transaminase (EC 2.6.1.42), encoded by RHTO_05760. Included by getModelFromHomology
- 3-methyl-2-oxobutanoate + H+ => carbon dioxide + isobutyraldehyde in the cytoplasm. 3-methyl-2-oxobutanoate decarboxylase (EC 4.1.1.-, 4.1.1.1, 4.1.1.43, 4.1.1.74), encoded by RHTO_00098. Included by getModelFromHomology
- H+ + isobutyraldehyde + NADH => isobutanol + NAD in the cytoplasm. aldehyde dehydrogenase (isobutyl alcohol, NAD) (EC 1.1.1.-, 1.1.1.1, 1.1.1.284), encoded by RHTO_03062 or RHTO_03098 or RHTO_03559. Included by getModelFromHomology
- H+ + isobutyraldehyde + NADPH => isobutanol + NADP(+) in the cytoplasm. aldehyde dehydrogenase (isobutyl alcohol, NADP) (EC 1.1.1.2), encoded by RHTO_01922 or RHTO_01930 or RHTO_07249 or RHTO_07889. Included by getModelFromHomology
- ATP + H+ + L-2-aminoadipate + NADPH => AMP + diphosphate + L-allysine + NADP(+) in the cytoplasm. L-aminoadipate-semialdehyde dehydrogenase (NADPH) (EC 1.2.1.31, 1.2.1.95, 2.7.8.7), encoded by RHTO_01494 and RHTO_06911. Identified by MENECO to produce biomass components
- ATP + oxaloacetate => ADP + carbon dioxide + phosphoenolpyruvate in the cytoplasm. phosphoenolpyruvate carboxykinase (EC 4.1.1.49), encoded by RHTO_07480. Included by getModelFromHomology
- D-erythrose 4-phosphate + H2O + phosphoenolpyruvate => 7-phospho-2-dehydro-3-deoxy-D-arabino-heptonic acid + phosphate in the cytoplasm. 3-deoxy-D-arabino-heptulosonate 7-phosphate synthetase (EC 2.5.1.54), encoded by RHTO_02272 or RHTO_03757. Included by getModelFromHomology
- 7-phospho-2-dehydro-3-deoxy-D-arabino-heptonic acid => 3-dehydroquinate + phosphate in the cytoplasm. 3-dehydroquinate synthase (EC 1.1.1.25, 2.5.1.19, 2.7.1.71, 4.2.1.10, 4.2.3.4), encoded by RHTO_01057. Included by getModelFromHomology
- 3-dehydroquinate => 3-dehydroshikimate + H2O in the cytoplasm. 3-dehydroquinate dehydratase (EC 1.1.1.25, 2.5.1.19, 2.7.1.71, 4.2.1.10, 4.2.3.4), encoded by RHTO_01057. Included by getModelFromHomology
- 3-dehydroshikimate + H+ + NADPH => NADP(+) + shikimate in the cytoplasm. shikimate dehydrogenase (EC 1.1.1.25, 2.5.1.19, 2.7.1.71, 4.2.1.10, 4.2.3.4), encoded by RHTO_01057. Included by getModelFromHomology
- ATP + shikimate => 3-phosphoshikimic acid + ADP + H+ in the cytoplasm. shikimate kinase (EC 1.1.1.25, 2.5.1.19, 2.7.1.71, 4.2.1.10, 4.2.3.4), encoded by RHTO_01057. Included by getModelFromHomology
- 3-phosphoshikimic acid + phosphoenolpyruvate => 5-O-(1-carboxyvinyl)-3-phosphoshikimic acid + phosphate in the cytoplasm. 3-phosphoshikimate 1-carboxyvinyltransferase (EC 1.1.1.25, 2.5.1.19, 2.7.1.71, 4.2.1.10, 4.2.3.4), encoded by RHTO_01057. Included by getModelFromHomology
- 5-O-(1-carboxyvinyl)-3-phosphoshikimic acid => chorismate + phosphate in the cytoplasm. chorismate synthase (EC 4.2.3.5), encoded by RHTO_05784. Included by getModelFromHomology
- chorismate + L-glutamine => anthranilate + H+ + L-glutamate + pyruvate in the cytoplasm. anthranilate synthase (EC 4.1.3.27), encoded by RHTO_02730 and RHTO_02564. Included by getModelFromHomology
- chorismate => prephenate in the cytoplasm. chorismate mutase (EC 5.4.99.5), encoded by RHTO_03895. Included by getModelFromHomology
- H+ + prephenate => carbon dioxide + H2O + keto-phenylpyruvate in the cytoplasm. prephenate dehydratase (EC 4.2.1.51), encoded by RHTO_03474. Included by getModelFromHomology
- ADP + H+ + phosphoenolpyruvate => ATP + pyruvate in the cytoplasm. pyruvate kinase (EC 2.7.1.40), encoded by RHTO_01610. Included by getModelFromHomology
- 3-phospho-serine + H2O => L-serine + phosphate in the cytoplasm. phosphoserine phosphatase (L-serine) (EC 3.1.3.3), encoded by RHTO_03868. Identified from homology, manual curation
- L-homocysteine + L-serine => H2O + L-cystathionine in the cytoplasm. cystathionine beta-synthase (EC 4.2.1.22), encoded by RHTO_00024. Included by getModelFromHomology
- H2O + L-cystathionine => 2-oxobutanoate + ammonium + L-cysteine in the cytoplasm. cystathionine g-lyase (EC 4.4.1.1), encoded by RHTO_01498 or RHTO_02122. Included by getModelFromHomology
- L-cysteine + O-acetyl-L-homoserine => acetate + H+ + L-cystathionine in the cytoplasm. cystathionine gamma-synthase (EC 2.5.1.48), encoded by RHTO_00815. Included by getModelFromHomology
- L-cysteine + O-succinyl-L-homoserine => H+ + L-cystathionine + succinate in the cytoplasm. O-succinylhomoserine lyase (L-cysteine) (EC 4.4.1.1), encoded by RHTO_00815 or RHTO_01498 or RHTO_02122. Included by getModelFromHomology
- L-serine => ammonium + pyruvate in the cytoplasm. L-serine deaminase (EC 4.3.1.17, 4.3.1.19), encoded by RHTO_04169. Included by getModelFromHomology
- 3-phosphonato-D-glycerate(3-) => 2-phospho-D-glyceric acid in the cytoplasm. phosphoglycerate mutase (EC 5.4.2.11), encoded by RHTO_04793 or RHTO_07535 or RHTO_07773. Included by getModelFromHomology
- 2-phospho-D-glyceric acid => H2O + phosphoenolpyruvate in the cytoplasm. enolase (EC 4.2.1.11), encoded by RHTO_00323. Included by getModelFromHomology
- glyceraldehyde 3-phosphate + sedoheptulose 7-phosphate => D-erythrose 4-phosphate + D-fructose 6-phosphate in the cytoplasm. transaldolase (EC 2.2.1.2), encoded by RHTO_06955. Included by getModelFromHomology
- D-erythrose 4-phosphate + D-xylulose 5-phosphate => D-fructose 6-phosphate + glyceraldehyde 3-phosphate in the cytoplasm. transketolase 2 (EC 2.2.1.1), encoded by RHTO_03248 or RHTO_03251. Included by getModelFromHomology
- D-fructose 6-phosphate + L-glutamine => alpha-D-glucosamine 6-phosphate + L-glutamate in the cytoplasm. glutamine-fructose-6-phosphate transaminase (EC 2.6.1.16), encoded by RHTO_02328 or RHTO_02329. Included by getModelFromHomology
- ATP + D-fructose 6-phosphate => ADP + D-fructose 1,6-bisphosphate + H+ in the cytoplasm. phosphofructokinase (EC 2.7.1.11), encoded by RHTO_00494. Included by getModelFromHomology
- D-fructose 1,6-bisphosphate + H2O => D-fructose 6-phosphate + phosphate in the cytoplasm. fructose-bisphosphatase (EC 3.1.3.11), encoded by RHTO_03046. Included by getModelFromHomology
- D-fructose 1,6-bisphosphate => dihydroxyacetone phosphate + glyceraldehyde 3-phosphate in the cytoplasm. fructose-bisphosphate aldolase (EC 4.1.2.13), encoded by RHTO_03043. Included by getModelFromHomology
- dihydroxyacetone phosphate => glyceraldehyde 3-phosphate in the cytoplasm. triose-phosphate isomerase (EC 5.3.1.1), encoded by RHTO_01329. Included by getModelFromHomology
- H2O + L-glutamine + PRPP => 5-phosphoribosylamine + diphosphate + L-glutamate in the cytoplasm. phosphoribosylpyrophosphate amidotransferase (EC 2.4.2.14), encoded by RHTO_02924. Included by getModelFromHomology
- D-xylulose 5-phosphate + ribose-5-phosphate => glyceraldehyde 3-phosphate + sedoheptulose 7-phosphate in the cytoplasm. transketolase 1 (EC 2.2.1.1), encoded by RHTO_03248 or RHTO_03251. Included by getModelFromHomology
- ATP + sedoheptulose 7-phosphate => ADP + H+ + sedoheptulose 1,7-bisphosphate in the cytoplasm. phosphofructokinase (s7p) (EC 2.7.1.11), encoded by RHTO_00494. Included by getModelFromHomology
- sedoheptulose 1,7-bisphosphate => D-erythrose 4-phosphate + dihydroxyacetone phosphate in the cytoplasm. sedoheptulose 1,7-bisphosphate D-glyceraldehyde-3-phosphate-lyase (EC 4.1.2.13), encoded by RHTO_03043. Included by getModelFromHomology
- sedoheptulose 1,7-bisphosphate => phosphate + sedoheptulose 7-phosphate in the cytoplasm. sedoheptulose bisphosphatase (EC 3.1.3.37), encoded by RHTO_05036. Included by getModelFromHomology
- D-ribulose 5-phosphate => D-xylulose 5-phosphate in the cytoplasm. ribulose 5-phosphate 3-epimerase (EC 5.1.3.1), encoded by RHTO_05984. Included by getModelFromHomology
- S-adenosyl-L-methionine + zymosterol => fecosterol + H+ + S-adenosyl-L-homocysteine in the cytoplasm. S-adenosyl-methionine delta-24-sterol-c-methyltransferase (EC 2.1.1.41), encoded by RHTO_00856. Included by getModelFromHomology
- fecosterol => episterol in the cytoplasm. C-8 sterol isomerase (EC 5.-.-.-), encoded by RHTO_02709. Included by getModelFromHomology
- episterol + H+ + NADPH + oxygen => ergosta-5,7,24(28)-trien-3beta-ol + 2 H2O + NADP(+) in the cytoplasm. C-5 sterol desaturase (EC 1.14.19.20), encoded by RHTO_05229. Included by getModelFromHomology
- ergosta-5,7,24(28)-trien-3beta-ol + H+ + NADPH + oxygen => ergosta-5,7,22,24(28)-tetraen-3beta-ol + 2 H2O + NADP(+) in the cytoplasm. C-22 sterol desaturase (NADP) (EC 1.14.19.41), encoded by RHTO_01252. Included by getModelFromHomology
- isopentenyl diphosphate => prenyl diphosphate(3-) in the cytoplasm. isopentenyl-diphosphate D-isomerase (EC 5.3.3.2), encoded by RHTO_05138. Included by getModelFromHomology
- (R)-mevalonate + CTP => (R)-5-phosphomevalonic acid + CDP + H+ in the cytoplasm. mevalonate kinase (ctp) (EC 2.7.1.36), encoded by RHTO_02122. Identified by MENECO to produce biomass components
- ATP + CDP => ADP + CTP in the cytoplasm. nucleoside diphosphate kinase (EC 2.7.4.6), encoded by RHTO_03292. Included by getModelFromHomology
- (R)-mevalonate + GTP => (R)-5-phosphomevalonic acid + GDP + H+ in the cytoplasm. mevalonate kinase (gtp) (EC 2.7.1.36), encoded by RHTO_02122. Identified by MENECO to produce biomass components
- (R)-mevalonate + UTP => (R)-5-phosphomevalonic acid + H+ + UDP in the cytoplasm. mevalonate kinase (UTP) (EC 2.7.1.36), encoded by RHTO_02122. Identified by MENECO to produce biomass components
- acetyl-CoA + L-homoserine => coenzyme A + O-acetyl-L-homoserine in the cytoplasm. homoserine O-trans-acetylase (EC 2.3.1.31), encoded by RHTO_04917. Included by getModelFromHomology
- methanethiol + O-acetyl-L-homoserine => acetate + H+ + L-methionine in the cytoplasm. O-acetylhomoserine (thiol)-lyase (EC 2.5.1.47, 2.5.1.49), encoded by RHTO_02616. Included by getModelFromHomology
- hydrogen sulfide + O-acetyl-L-homoserine => acetate + H+ + L-homocysteine in the cytoplasm. O-acetylhomoserine (thiol)-lyase (EC 2.5.1.47, 2.5.1.49), encoded by RHTO_02616. Included by getModelFromHomology
- (2S)-2-isopropyl-3-oxosuccinate + H+ => 4-methyl-2-oxopentanoate + carbon dioxide in the mitochondrion. 2-oxo-4-methyl-3-carboxypentanoate decarboxylation (EC 2.6.1.42), encoded by RHTO_08045. Included by getModelFromHomology
- adenosine 3',5'-bismonophosphate + H2O => AMP + phosphate in the cytoplasm. 3',5'-bisphosphate nucleotidase (EC 3.1.3.7), encoded by RHTO_03653. Included by getModelFromHomology
- H+ + 2 pyruvate => 2-acetyllactic acid + carbon dioxide in the mitochondrion. acetolactate synthase (EC 2.2.1.6), encoded by (RHTO_03988 and RHTO_03298) or RHTO_03298. Included by getModelFromHomology
- 2-acetyllactic acid + H+ + NADPH => (R)-2,3-dihydroxy-3-methylbutanoate + NADP(+) in the mitochondrion. acetohydroxy acid isomeroreductase (EC 1.1.1.86), encoded by RHTO_04566. Included by getModelFromHomology
- (R)-2,3-dihydroxy-3-methylbutanoate => 3-methyl-2-oxobutanoate + H2O in the mitochondrion. dihydroxy-acid dehydratase (2,3-dihydroxy-3-methylbutanoate) (EC 4.2.1.9), encoded by RHTO_06694 or RHTO_08062. Included by getModelFromHomology
- acetaldehyde + H2O + NADP(+) => acetate + 2 H+ + NADPH in the mitochondrion. aldehyde dehydrogenase (acetylaldehyde, NADP) (EC 1.2.1.5), encoded by RHTO_02062 or RHTO_04310 or RHTO_04425 or RHTO_05838. Included by getModelFromHomology
- acetate + ATP + coenzyme A => acetyl-CoA + AMP + diphosphate in the mitochondrion. acetyl-CoA synthetase (EC 6.2.1.1), encoded by RHTO_08027. Included by getModelFromHomology
- 2 acetyl-CoA => acetoacetyl-CoA + coenzyme A in the mitochondrion. acetyl-CoA C-acetyltransferase (EC 2.3.1.9), encoded by RHTO_02048. Included by getModelFromHomology
- acetoacetyl-CoA + acetyl-CoA + H2O => 3-hydroxy-3-methylglutaryl-CoA + coenzyme A + H+ in the mitochondrion. hydroxymethylglutaryl CoA synthase (EC 2.3.3.10), encoded by RHTO_02305. Included by getModelFromHomology
- acetyl-CoA + H2O + oxaloacetate => citrate + coenzyme A + H+ in the mitochondrion. citrate synthase (EC 2.3.3.1), encoded by RHTO_06406. Manual curation
- citrate => cis-aconitate + H2O in the mitochondrion. citrate to cis-aconitate(3-) (EC 4.2.1.3), encoded by RHTO_00539 or RHTO_08030. Included by getModelFromHomology
- cis-aconitate + H2O => isocitrate in the mitochondrion. cis-aconitate(3-) to isocitrate (EC 4.2.1.3), encoded by RHTO_00539 or RHTO_08030. Included by getModelFromHomology
- isocitrate + NAD => 2-oxoglutarate + carbon dioxide + NADH in the mitochondrion. isocitrate dehydrogenase (NAD+) (EC 1.1.1.41), encoded by RHTO_01289 or RHTO_01290. Manual curation
- 2-oxoglutarate + L-isoleucine => (S)-3-methyl-2-oxopentanoate + L-glutamate in the mitochondrion. isoleucine transaminase (EC 2.6.1.42), encoded by RHTO_08045. Included by getModelFromHomology
- 2-acetamido-5-oxopentanoate + L-glutamate => 2-oxoglutarate + N(2)-acetyl-L-ornithine in the mitochondrion. acteylornithine transaminase (EC 2.6.1.11), encoded by RHTO_07003. Included by getModelFromHomology
- 2-oxoglutarate + erythro-4-hydroxy-L-glutamic acid => 4-hydroxy-2-oxoglutarate + L-glutamate in the mitochondrion. L-erythro-4-hydroxyglutamate:2-oxoglutarate aminotransferase (EC 2.6.1.1), encoded by RHTO_01027. Included by getModelFromHomology
- L-glutamate + oxaloacetate => 2-oxoglutarate + L-aspartate in the mitochondrion. aspartate transaminase (EC 2.6.1.1), encoded by RHTO_01027. Included by getModelFromHomology
- 2-oxoglutarate + L-leucine => 4-methyl-2-oxopentanoate + L-glutamate in the mitochondrion. leucine transaminase (EC 2.6.1.42), encoded by RHTO_08045. Included by getModelFromHomology

Subsystem: Biosynthesis of antibiotics